# Cardiolipin Biosynthesis CL(10:0/i-18:0/22:0/24:0) (PW183807)

Organism: Homo sapiens
Category: Metabolic

## Description
Cardiolipin (CL) is an important component of the inner mitochondrial membrane where it constitutes about 20% of the total lipid composition. It is essential for the optimal function of numerous enzymes that are involved in mitochondrial energy metabolism (Wikipedia). Cardiolipin biosynthesis occurs mainly in the mitochondria, but there also exists an alternative synthesis route for CDP-diacylglycerol that takes place in the endoplasmic reticulum. This second route may supplement this pathway. All membrane-localized enzymes are coloured dark green in the image. First, dihydroxyacetone phosphate (or glycerone phosphate) from glycolysis is used by the cytosolic enzyme glycerol-3-phosphate dehydrogenase [NAD(+)] to synthesize sn-glycerol 3-phosphate. Second, the mitochondrial outer membrane enzyme glycerol-3-phosphate acyltransferase esterifies an acyl-group to the sn-1 position of sn-glycerol 3-phosphate to form 1-acyl-sn-glycerol 3-phosphate (lysophosphatidic acid or LPA). Third, the enzyme 1-acyl-sn-glycerol-3-phosphate acyltransferase converts LPA into phosphatidic acid (PA or 1,2-diacyl-sn-glycerol 3-phosphate) by esterifying an acyl-group to the sn-2 position of the glycerol backbone. PA is then transferred to the inner mitochondrial membrane to continue cardiolipin synthesis. Fourth, magnesium-dependent phosphatidate cytidylyltransferase catalyzes the conversion of PA into CDP-diacylglycerol. Fifth, CDP-diacylglycerol--glycerol-3-phosphate 3-phosphatidyltransferase synthesizes phosphatidylglycerophosphate (PGP). Sixth, phosphatidylglycerophosphatase and protein-tyrosine phosphatase dephosphorylates PGP to form phosphatidylglycerol (PG). Last, cardiolipin synthase catalyzes the synthesis of cardiolipin by transferring a phosphatidyl group from a second CDP-diacylglycerol to PG. It requires a divalent metal cation cofactor.

## Proteins
Glycerol-3-phosphate dehydrogenase [NAD(+)], cytoplasmic (GPD1, P21695); 1-Acyl-sn-glycerol-3-phosphate acyltransferase epsilon (AGPAT5, Q9NUQ2); Phosphatidate cytidylyltransferase 2 (CDS2, O95674); CDP-diacylglycerol--glycerol-3-phosphate 3-phosphatidyltransferase, mitochondrial (PGS1, Q32NB8); Phosphatidylglycerophosphatase and protein-tyrosine phosphatase 1 (PTPMT1, Q8WUK0); Cardiolipin synthase (CRLS1, Q9UJA2); Glycerol-3-phosphate acyltransferase

## Genes in the diagram
GPAM

## Metabolites
CDP-DG(22:0/24:0); Coenzyme A; Cytidine monophosphate; Cytidine triphosphate; Decanoyl-CoA; Dihydroxyacetone phosphate; Glycerol 3-phosphate; Hydrogen Ion; Isooctadecanoyl-CoA; LysoPA(10:0/0:0); NAD; NADH; PA(10:0/i-18:0); PG(16:0/16:0); Phosphate; Pyrophosphate; Water

## Reactions among these elements
1. Dihydroxyacetone phosphate + NADH => Glycerol 3-phosphate + NAD; catalyst: Glycerol-3-phosphate dehydrogenase [NAD(+)], cytoplasmic (GPD1)
2. Decanoyl-CoA + Glycerol 3-phosphate => Coenzyme A + LysoPA(10:0/0:0); catalyst: Glycerol-3-phosphate acyltransferase (GPAM), glycerol-3-phosphate acyltransferase
3. LysoPA(10:0/0:0) + Isooctadecanoyl-CoA => Coenzyme A + PA(10:0/i-18:0); catalyst: 1-Acyl-sn-glycerol-3-phosphate acyltransferase epsilon

## References
PMID 16678169, PMID 21173190, PMID 22409430, PMID 18238778, PMID 16460752